Cyanoamino acid metabolism in an organism or community that the file does not name
Subsystem of 1496.2549.PATRIC.KEGGprot.bhi (csbl/cdifficile_diet_interactions), a genome-scale metabolic model of an organism or community that the file does not name. It holds 5 reactions and 6 genes.
The model file names no subsystems; reactions are grouped by the subsystem or pathway that their identifiers have in BiGG, VMH, KEGG or MetaCyc, so a group may be only a fragment of its pathway.
Gene identifiers with a prefix, such as cdc:CD196_2686, appear to be sequence matches in KEGG and can belong to other species.

1. alpha-Aminopropiononitrile aminohydrolase (rxn15410_c), EC 3.5.5.1
   alpha-Aminopropiononitrile + 2 H2O + H+ ⇌ D-Alanine + NH3  (cytosol)
   Genes: cdc:CD196_2686 or lrs:PX52LOC_04805

2. gamma-Amino-gamma-cyanobutanoate aminohydrolase (rxn15274_c), EC 3.5.5.1
   4-Amino-4-cyanobutanoic acid + 2 H2O ⇌ D-Glutamate + NH3  (cytosol)
   Genes: cdc:CD196_2686 or lrs:PX52LOC_04805

3. (5-Glutamyl)-peptide:amino-acid 5-glutamyltransferase (rxn02791_c), EC 2.3.2.2
   L-3-Cyanoalanine + L-Glutamate ⇌ gamma-Glutamyl-beta-cyanoalanine + H2O  (cytosol)
   Genes: hpaz:K756_11830 or cdf:CD630_15340

4. (R)-Prunasin beta-D-glucohydrolase (rxn15343_c), EC 3.2.1.118
   H2O + (R)-Prunasin ⇌ Mandelonitrile + ALPHA-D-GLUCOSE  (cytosol)
   Genes: noa:BKM31_32915 or now:GBF35_11770

5. amygdalin beta-glucosidase (rxn15387_c), EC 3.2.1.117
   (R)-Prunasin + ALPHA-D-GLUCOSE ⇌ (R)-Amygdalin + H2O  (cytosol)
   Genes: noa:BKM31_32915 or now:GBF35_11770